One subsystem of Path2Models BMID000000141645, a genome-scale metabolic model of Lactobacillus casei (strain ATCC 334): 6 reactions and 13 genes.
The model assigns no subsystems; reactions are grouped by the KEGG pathway of their KEGG reaction, so a group may be only a fragment of its pathway. Arrows are two-way because the pipeline did not curate directions.

1. UDP-N-acetylmuramoyl-L-alanine:D-glutamate ligase(ADP-forming), EC 6.3.2.9
   H(+) + ADP + phosphate + UDP-N-acetylmuramoyl-L-alanyl-D-glutamate(4-) <-> UDP-N-acetylmuramoyl-L-alaninate(3-) + ATP + D-glutamate  (intracellular)
   Genes: LSEI_1271 or MetaCyc_GH4S_1270_MONOMER
   KEGG R02783

2. glutamate racemase, EC 5.1.1.3
   L-glutamate <-> D-glutamate  (intracellular)
   Genes: MetaCyc_GH4S_798_MONOMER
   KEGG R00260

3. UDP-N-acetylmuramate:L-alanine ligase (ADP-forming), EC 6.3.2.8
   H(+) + UDP-N-acetylmuramoyl-L-alaninate(3-) + ADP + phosphate <-> ATP + L-alanine zwitterion + UDP-N-acetyl-alpha-D-muramate  (intracellular)
   Genes: LSEI_1711 or MetaCyc_GH4S_1710_MONOMER
   KEGG R03193

4. L-Glutamine amidohydrolase, EC 1.4.1.13, 1.4.7.1, 3.5.1.2, 3.5.1.38, 4.3.3.6, 6.3.5.4, 6.3.5.5
   H2O + L-glutamine zwitterion <-> NH4(+) + L-glutamate  (intracellular)
   Genes: LSEI_0439 or LSEI_1652 or MetaCyc_GH4S_1451_MONOMER or MetaCyc_GH4S_2160_MONOMER or MetaCyc_GH4S_1452_MONOMER or MetaCyc_GH4S_2552_MONOMER
   KEGG R00256

5. L-glutamate:NAD+ oxidoreductase (deaminating), EC 1.4.1.2, 1.4.1.3, 1.4.1.4
   H2O + NAD(+) + L-glutamate <-> H(+) + NADH(2-) + NH4(+) + 2-oxoglutarate  (intracellular)
   Genes: LSEI_2555 or LSEI_2556
   KEGG R00243

6. L-Glutamate:NADP+ oxidoreductase (deaminating), EC 1.4.1.13, 1.4.1.2, 1.4.1.3, 1.4.1.4
   H2O + NADP(+) + L-glutamate <-> H(+) + NH4(+) + 2-oxoglutarate + NADPH  (intracellular)
   Genes: LSEI_2555 or LSEI_2556 or MetaCyc_GH4S_2552_MONOMER
   KEGG R00248

Subsystem: D-Glutamine and D-glutamate metabolism